Alternate Carbon Metabolism in an organism or community that the file does not name
Subsystem of NL_bin_26_pep (JianfengLiu1/Biohydrogen_GEMs_iMeta), a genome-scale metabolic model of an organism or community that the file does not name. It holds 32 reactions and 20 genes.
The model file names no subsystems; reactions are grouped by the subsystem or pathway that their identifiers have in BiGG, VMH, KEGG or MetaCyc, so a group may be only a fragment of its pathway.

1. N-acetylmuramate 6-phosphate hydrolase (ACM6PH), EC 4.2.1.126
   N-acetylmuramate 6-phosphate + H2O → N-Acetyl-D-glucosamine 6-phosphate + D-Lactate  (cytosol)

2. N-acetylglucosamine-6-phosphate deacetylase (AGDC), EC 3.5.1.25
   N-Acetyl-D-glucosamine 6-phosphate + H2O → Acetate + D-Glucosamine 6-phosphate  (cytosol)

3. N-acetylmannosamine 6-phosphate epimerase (AMANAPEr), EC 5.1.3.9
   N-Acetyl-D-mannosamine 6-phosphate ⇌ N-Acetyl-D-glucosamine 6-phosphate  (cytosol)
   Genes: NL_bin_26_GM000053

4. Aldehyde dehydrogenase (phenylacetaldehyde, NAD) (ALDD19xr), EC 1.2.1.39, 1.2.1.5
   H2O + NAD+ + Phenylacetaldehyde ⇌ 2 H+ + NADH + Phenylacetic acid  (cytosol)
   Genes: NL_bin_26_GM000325 or NL_bin_26_GM001285

5. 3,5-cyclic-nucleotide phosphodiesterase (CDGUNPD)
   Cyclic diguanosine monophosphate + H2O → 5-Phosphoguanylyl(3->5)guanosine + H+  (cytosol)
   Genes: NL_bin_26_GM001164

6. Diacetylchitobiose-6-phosphate hydrolase (DC6PH)
   Diacetylchitobiose-6-phosphate + H2O → N-Acetyl-D-glucosamine 6-phosphate + N-Acetyl-D-glucosamine  (cytosol)

7. Dihydroxyacetone phosphotransferase (DHAPT), EC 2.7.1.121
   Dihydroxyacetone + Phosphoenolpyruvate → Dihydroxyacetone phosphate + Pyruvate  (cytosol)
   Genes: NL_bin_26_GM001399

8. Glycerol-3-phosphate dehydrogenase (NADP) (G3PD2), EC 1.1.1.94
   Glycerol 3-phosphate + NADP+ ⇌ Dihydroxyacetone phosphate + H+ + NADPH  (cytosol)
   Genes: NL_bin_26_GM000193

9. Glycolate oxidase (GLYCTO3)
   Glycolate + Menaquinone 8 → Glyoxylate + Menaquinol 8  (cytosol)

10. Hydroxypyruvate reductase (NADH) (HPYRRx), EC 1.1.1.26, 1.1.1.29, 1.1.1.81
   H+ + Hydroxypyruvate + NADH → (R)-Glycerate + NAD+  (cytosol)
   Genes: NL_bin_26_GM000556

11. Lactaldehyde dehydrogenase (LCADi), EC 1.2.1.22
   H2O + L-Lactaldehyde + NAD+ → 2 H+ + L-Lactate + NADH  (cytosol)
   Genes: NL_bin_26_GM001285

12. Mannitol-1-phosphate 5-dehydrogenase (M1PD), EC 1.1.1.17
   D-Mannitol 1-phosphate + NAD+ ⇌ D-Fructose 6-phosphate + H+ + NADH  (cytosol)

13. Mannose-6-phosphate isomerase (MAN6PI), EC 5.3.1.8
   D-Mannose 6-phosphate ⇌ D-Fructose 6-phosphate  (cytosol)

14. Maltodextrin glucosidase (maltotetraose) (MLTG2)
   H2O + Maltotetraose → D-Glucose + Maltotriose  (cytosol)

15. Maltodextrin glucosidase (maltotriose) (MLTG1), EC 3.2.1.20
   H2O + Maltotriose → D-Glucose + Maltose  (cytosol)
   Genes: NL_bin_26_GM001609

16. Methylmalonyl-CoA mutase (MMM)
   Succinyl-CoA → (S)-Methylmalonyl-CoA  (cytosol)
   Genes: NL_bin_26_GM001776

17. Methylmalonyl-CoA decarboxylase (MMCD), EC 4.1.1.41, 4.1.1.9
   H+ + (S)-Methylmalonyl-CoA → CO2 + Propanoyl-CoA  (cytosol)

18. Phosphate acetyltransferase (PTA2), EC 2.3.1.222, 2.3.1.8
   Phosphate + Propanoyl-CoA → CoA + Propanoyl phosphate  (cytosol)
   Genes: NL_bin_26_GM000550

19. Propionate kinase (PPAKr), EC 2.7.2.15
   ADP + Propanoyl phosphate ⇌ ATP + Propionate (n-C3:0)  (cytosol)
   Genes: NL_bin_26_GM001093

20. Methylmalonyl-CoA epimerase (MME), EC 5.1.99.1
   (R)-Methylmalonyl-CoA ⇌ (S)-Methylmalonyl-CoA  (cytosol)
   Genes: NL_bin_26_GM000875

21. Methylmalonyl-CoA mutase (MMM2), EC 5.4.99.2
   Succinyl-CoA → (R)-Methylmalonyl-CoA  (cytosol)
   Genes: NL_bin_26_GM001776

22. Phosphoglucomutase (PGMT), EC 5.4.2.2, 5.4.2.5, 5.4.2.8
   D-Glucose 1-phosphate ⇌ D-Glucose 6-phosphate  (cytosol)
   Genes: NL_bin_26_GM001296 or NL_bin_26_GM001516

23. Alpha,alpha-trehalose-phosphate synthase (UDP-forming) (TRE6PS), EC 2.4.1.15
   D-Glucose 6-phosphate + UDPglucose → H+ + Alpha,alpha'-Trehalose 6-phosphate + UDP  (cytosol)
   Genes: NL_bin_26_GM001536

24. Trehalose-6-phosphate hydrolase (TRE6PH), EC 3.2.1.122, 3.2.1.93
   H2O + Alpha,alpha'-Trehalose 6-phosphate → D-Glucose 6-phosphate + D-Glucose  (cytosol)
   Genes: NL_bin_26_GM000757

25. Phytase (periplasm) (PHYTSpp)
   6 H2O + Myo-Inositol hexakisphosphate → Myo-Inositol + 6 Phosphate  (periplasm)

26. Phosphomannomutase (PMANM), EC 5.4.2.8
   D-Mannose 1-phosphate ⇌ D-Mannose 6-phosphate  (cytosol)
   Genes: NL_bin_26_GM001293 or NL_bin_26_GM001296

27. Phosphopentomutase (PPM), EC 5.4.2.2, 5.4.2.7
   Alpha-D-Ribose 1-phosphate ⇌ Alpha-D-Ribose 5-phosphate  (cytosol)
   Genes: NL_bin_26_GM001296

28. Phosphopentomutase 2 (deoxyribose) (PPM2), EC 5.4.2.7
   2-Deoxy-D-ribose 1-phosphate ⇌ 2-Deoxy-D-ribose 5-phosphate  (cytosol)

29. Deoxyribose-phosphate aldolase (DRPA), EC 4.1.2.4
   2-Deoxy-D-ribose 5-phosphate → Acetaldehyde + Glyceraldehyde 3-phosphate  (cytosol)
   Genes: NL_bin_26_GM001715

30. Aldehyde dehydrogenase (acetaldehyde, NAD) (ALDD2x), EC 1.2.1.3, 1.2.1.5
   Acetaldehyde + H2O + NAD+ → Acetate + 2 H+ + NADH  (cytosol)
   Genes: NL_bin_26_GM001285

31. UDPglucose 4-epimerase (UDPG4E), EC 5.1.3.2
   UDPglucose ⇌ UDPgalactose  (cytosol)
   Genes: NL_bin_26_GM000760

32. Acyl-CoA dehydrogenase (pentanoyl-CoA) (VCOAD)
   FAD + Pentanoyl-CoA ⇌ FADH2 + Pent-2-enoyl-CoA  (cytosol)
   Genes: NL_bin_26_GM001694

Genes: NL_bin_26_GM000325, NL_bin_26_GM001285, NL_bin_26_GM000053, NL_bin_26_GM001164, NL_bin_26_GM001399, NL_bin_26_GM001715, NL_bin_26_GM000193, NL_bin_26_GM000556, NL_bin_26_GM001609, NL_bin_26_GM000875, NL_bin_26_GM001776, NL_bin_26_GM001296, NL_bin_26_GM001516, NL_bin_26_GM001293, NL_bin_26_GM001093, NL_bin_26_GM000550, NL_bin_26_GM000757, NL_bin_26_GM001536, NL_bin_26_GM000760, NL_bin_26_GM001694